Alternate Carbon Metabolism in Prevotella shahii DSM 15611 JCM 12083
Subsystem of EMBL GEMs Prevotella shahii DSM 15611 JCM 12083, a genome-scale metabolic model of Prevotella shahii DSM 15611 JCM 12083. It holds 35 reactions and 30 genes.
The model file names no subsystems; reactions are grouped by the subsystem or pathway that their identifiers have in BiGG, VMH, KEGG or MetaCyc, so a group may be only a fragment of its pathway.

- H2O + 2-Hydroxyhepta-2-4-dienedioate -> 2,4-Dihydroxyhept-2-enedioate in the cytosol. 2hh24dd hydratase, encoded by WP_025816861.1.
- 2,4-Dihydroxyhept-2-enedioate -> Pyruvate + Succinic semialdehyde in the cytosol. 2,4-dihydroxyhept-2-ene-1,7-dioic acid aldolase (EC 4.1.2.52), no gene assigned.
- D-Ribulose 5-phosphate <-> D-Arabinose 5-phosphate in the cytosol. Arabinose-5-phosphate isomerase (EC 5.3.1.13), encoded by QME03_RS03985.
- N-acetylmuramate 6-phosphate + H2O -> N-Acetyl-D-glucosamine 6-phosphate + D-Lactate in the cytosol. N-acetylmuramate 6-phosphate hydrolase (EC 4.2.1.126), encoded by murQ.
- N-Acetyl-D-mannosamine 6-phosphate <-> N-Acetyl-D-glucosamine 6-phosphate in the cytosol. N-acetylmannosamine 6-phosphate epimerase (EC 5.1.3.9), no gene assigned.
- N-Acetylneuraminate -> N-Acetyl-D-mannosamine + Pyruvate in the cytosol. N-Acetylneuraminate lyase (EC 4.1.3.3), encoded by QME03_RS05250.
- N-Acetyl-D-mannosamine + ATP -> N-Acetyl-D-mannosamine 6-phosphate + ADP + H+ in the cytosol. N-acetyl-D-mannosamine kinase (EC 2.7.1.60), no gene assigned.
- Allantoate + 2 H+ + 2 H2O -> CO2 + 2 Ammonium + (-)-Ureidoglycolate in the cytosol. Allantoate amidohydrolase (EC 3.5.3.9), no gene assigned.
- D Arabinose <-> D-Ribulose in the cytosol. L-fucose isomerase (EC 5.3.1.3), encoded by WP_025815695.1.
- H2O + Cyclic diguanosine monophosphate -> H+ + 5-Phosphoguanylyl(3->5)guanosine in the cytosol. 3,5-cyclic-nucleotide phosphodiesterase, encoded by rprY or WP_025815663.1.
- ATP + Deoxyribose -> 2-Deoxy-D-ribose 5-phosphate + ADP + H+ in the cytosol. Deoxyribokinase (EC 2.7.1.15), encoded by WP_025817237.1.
- 2-Deoxy-D-ribose 5-phosphate -> Acetaldehyde + Glyceraldehyde 3-phosphate in the cytosol. Deoxyribose-phosphate aldolase (EC 4.1.2.4), encoded by WP_025816166.1.
- D-tartrate -> H2O + Oxaloacetate in the cytosol. D(-)-tartrate dehydratase (EC 4.2.1.81), encoded by WP_044075695.1.
- Glycerol 3-phosphate + Nicotinamide adenine dinucleotide phosphate <-> Dihydroxyacetone phosphate + H+ + Nicotinamide adenine dinucleotide phosphate - reduced in the cytosol. Glycerol-3-phosphate dehydrogenase (NADP) (EC 1.1.1.94), encoded by WP_025816261.1.
- D-Glucosamine 6-phosphate + H2O -> D-Fructose 6-phosphate + Ammonium in the cytosol. Glucosamine-6-phosphate deaminase (EC 3.5.99.6), encoded by WP_025815749.1.
- D-Fructose 6-phosphate + H2O -> D-Fructose + Phosphate in the cytosol. D-fructose 6-phosphate phosphatase, no gene assigned.
- ATP + D-Fructose -> ADP + D-Fructose 6-phosphate + H+ in the cytosol. Hexokinase (D-fructose:ATP) (EC 2.7.1.4), encoded by WP_025816103.1.
- D-Mannose 6-phosphate <-> D-Fructose 6-phosphate in the cytosol. Mannose-6-phosphate isomerase (EC 5.3.1.8), encoded by WP_025816821.1 or WP_044075913.1.
- Alpha-D-Galactose 1-phosphate + H2O -> D-Galactose + Phosphate in the periplasm. D-galactose 1-phosphatase (EC 3.1.3.94), encoded by WP_025816009.1.
- ATP + D-Galactose <-> ADP + Alpha-D-Galactose 1-phosphate + H+ in the cytosol. Galactokinase (EC 2.7.1.6), encoded by WP_025815340.1.
- H+ + Hydroxypyruvate + Nicotinamide adenine dinucleotide - reduced -> (R)-Glycerate + Nicotinamide adenine dinucleotide in the cytosol. Hydroxypyruvate reductase (NADH) (EC 1.1.1.81), encoded by QME03_RS08265 or WP_025815734.1 or WP_025815978.1.
- Maltoheptaose + Phosphate <-> D-Glucose 1-phosphate + Maltohexaose in the cytosol. Maltodextrin phosphorylase (maltoheptaose) (EC 2.4.1.1), no gene assigned.
- Maltopentaose + Phosphate <-> D-Glucose 1-phosphate + Maltotetraose in the cytosol. Maltodextrin phosphorylase (maltopentaose) (EC 2.4.1.1), no gene assigned.
- Maltohexaose + Phosphate <-> D-Glucose 1-phosphate + Maltopentaose in the cytosol. Maltodextrin phosphorylase (maltohexaose) (EC 2.4.1.1), no gene assigned.
- D-Glucose 1-phosphate <-> D-Glucose 6-phosphate in the cytosol. Phosphoglucomutase (EC 5.4.2.5), encoded by WP_025815177.1 or WP_044075844.1.
- H2O + Maltotetraose -> D-Glucose + Maltotriose in the cytosol. Maltodextrin glucosidase (maltotetraose), encoded by WP_025815719.1.
- H2O + Maltotriose -> D-Glucose + Maltose in the cytosol. Maltodextrin glucosidase (maltotriose) (EC 3.2.1.20), encoded by WP_025815719.1.
- 2-Phosphoglycolate + H2O -> Glycolate + Phosphate in the cytosol. Phosphoglycolate phosphatase (EC 3.1.3.18), encoded by WP_025815177.1 or WP_025815204.1 or WP_025815855.1 or WP_044075772.1.
- D-Mannose 1-phosphate <-> D-Mannose 6-phosphate in the cytosol. Phosphomannomutase (EC 5.4.2.8), encoded by WP_025815107.1 or WP_044075913.1.
- Phosphate + Propanoyl-CoA -> Coenzyme A + Propanoyl phosphate in the cytosol. Phosphate acetyltransferase (EC 2.3.1.8), encoded by WP_025815682.1.
- ADP + Propanoyl phosphate <-> ATP + Propionate (n-C3:0) in the cytosol. Propionate kinase (EC 2.7.2.15), no gene assigned.
- ATP + D-Ribose -> ADP + H+ + Alpha-D-Ribose 5-phosphate in the cytosol. Ribokinase (EC 2.7.1.15), encoded by WP_025817237.1.
- UDPglucose <-> UDPgalactose in the cytosol. UDPglucose 4-epimerase (EC 5.1.3.2), encoded by QME03_RS04100 or WP_025815433.1.
- D-Xylose <-> D-Xylulose in the cytosol. Xylose isomerase (EC 5.3.1.5), no gene assigned.
- ATP + D-Xylulose -> ADP + H+ + D-Xylulose 5-phosphate in the cytosol. Xylulokinase (EC 2.7.1.17), no gene assigned.